Bacteroides sp. 9_1_42FAA (cgj-tang/MAMBO_MCMC_run): Peptide metabolism
Organism: Bacteroides sp.
15 reactions and 6 genes.
The model file names no subsystems; reactions are grouped by the subsystem or pathway that their identifiers have in BiGG, VMH, KEGG or MetaCyc, so a group may be only a fragment of its pathway.

1. Hydrolysis of L-alanyl-L-aspartate, EC 3.4.11.23
   L-alanyl-L-aspartate + H2O <=> L-alanine + L-aspartate(1-)  (cytosol)
   Genes: 0000000.0.peg.1083 or 0000000.0.peg.2322 or 0000000.0.peg.2701 or 0000000.0.peg.3388 or 0000000.0.peg.3836 or 0000000.0.peg.685 or 0000000.0.peg.685

2. Hydrolysis of L-alanyl-L-glutamine, EC 3.4.11.23
   L-alanyl-L-glutamine + H2O <=> L-alanine + L-glutamine  (cytosol)
   Genes: 0000000.0.peg.1083 or 0000000.0.peg.2322 or 0000000.0.peg.2701 or 0000000.0.peg.3388 or 0000000.0.peg.3836 or 0000000.0.peg.685 or 0000000.0.peg.685

3. Hydrolysis of L-alanyl-L-glutamate, EC 3.4.11.23
   L-alanyl-L-glutamate + H2O <=> L-alanine + L-glutamate(1-)  (cytosol)
   Genes: 0000000.0.peg.1083 or 0000000.0.peg.2322 or 0000000.0.peg.2701 or 0000000.0.peg.3388 or 0000000.0.peg.3836 or 0000000.0.peg.685 or 0000000.0.peg.685

4. Hydrolysis of L-alanylglycine, EC 3.4.11.23
   L-alanylglycine + H2O <=> L-alanine + Glycine  (cytosol)
   Genes: 0000000.0.peg.1083 or 0000000.0.peg.2322 or 0000000.0.peg.2701 or 0000000.0.peg.3388 or 0000000.0.peg.3836 or 0000000.0.peg.685 or 0000000.0.peg.685

5. Hydrolysis of L-alanyl-L-histidine, EC 3.4.11.23
   L-alanyl-L-histidine + H2O <=> L-alanine + L-histidine  (cytosol)
   Genes: 0000000.0.peg.1083 or 0000000.0.peg.2322 or 0000000.0.peg.2701 or 0000000.0.peg.3388 or 0000000.0.peg.3836 or 0000000.0.peg.685 or 0000000.0.peg.685

6. Hydrolysis of L-alanyl-L-leucine, EC 3.4.11.23
   L-alanyl-L-leucine + H2O <=> L-alanine + L-leucine  (cytosol)
   Genes: 0000000.0.peg.1083 or 0000000.0.peg.2322 or 0000000.0.peg.2701 or 0000000.0.peg.3388 or 0000000.0.peg.3836 or 0000000.0.peg.685 or 0000000.0.peg.685

7. Hydrolysis of L-alanyl-L-threonine, EC 3.4.11.23
   L-alanyl-L-threonine + H2O <=> L-alanine + L-threonine  (cytosol)
   Genes: 0000000.0.peg.1083 or 0000000.0.peg.2322 or 0000000.0.peg.2701 or 0000000.0.peg.3388 or 0000000.0.peg.3836 or 0000000.0.peg.685 or 0000000.0.peg.685

8. Hydrolysis of L-methionyl-L-alanine, EC 3.4.11.23
   H2O + L-methionyl-L-alanine <=> L-alanine + L-methionine  (cytosol)
   Genes: 0000000.0.peg.1083 or 0000000.0.peg.2322 or 0000000.0.peg.2701 or 0000000.0.peg.3388 or 0000000.0.peg.3836 or 0000000.0.peg.685 or 0000000.0.peg.685

9. Hydrolysis of Glycyl-L-methionine, EC 3.4.11.23
   Glycyl-L-methionine + H2O <=> Glycine + L-methionine  (cytosol)
   Genes: 0000000.0.peg.1083 or 0000000.0.peg.2322 or 0000000.0.peg.2701 or 0000000.0.peg.3388 or 0000000.0.peg.3836 or 0000000.0.peg.685 or 0000000.0.peg.685

10. Hydrolysis of Glycyl-L-asparagine, EC 3.4.11.23
   Glycyl-L-asparagine + H2O <=> L-asparagine + Glycine  (cytosol)
   Genes: 0000000.0.peg.1083 or 0000000.0.peg.2322 or 0000000.0.peg.2701 or 0000000.0.peg.3388 or 0000000.0.peg.3836 or 0000000.0.peg.685 or 0000000.0.peg.685

11. Hydrolysis of Glycyl-L-aspartate, EC 3.4.11.23
   Glycyl-L-aspartate + H2O <=> L-aspartate(1-) + Glycine  (cytosol)
   Genes: 0000000.0.peg.1083 or 0000000.0.peg.2322 or 0000000.0.peg.2701 or 0000000.0.peg.3388 or 0000000.0.peg.3836 or 0000000.0.peg.685 or 0000000.0.peg.685

12. Hydrolysis of Glycyl-L-glutamine, EC 3.4.11.23
   Glycyl-L-glutamine + H2O <=> L-glutamine + Glycine  (cytosol)
   Genes: 0000000.0.peg.1083 or 0000000.0.peg.2322 or 0000000.0.peg.2701 or 0000000.0.peg.3388 or 0000000.0.peg.3836 or 0000000.0.peg.685 or 0000000.0.peg.685

13. Hydrolysis of Glycyl-L-glutamate, EC 3.4.11.23
   Glycyl-L-glutamate + H2O <=> L-glutamate(1-) + Glycine  (cytosol)
   Genes: 0000000.0.peg.1083 or 0000000.0.peg.2322 or 0000000.0.peg.2701 or 0000000.0.peg.3388 or 0000000.0.peg.3836 or 0000000.0.peg.685 or 0000000.0.peg.685

14. Hydrolysis of Glycyl-L-tyrosine, EC 3.4.11.23
   Glycyl-L-tyrosine + H2O <=> Glycine + L-tyrosine  (cytosol)
   Genes: 0000000.0.peg.1083 or 0000000.0.peg.2322 or 0000000.0.peg.2701 or 0000000.0.peg.3388 or 0000000.0.peg.3836 or 0000000.0.peg.685 or 0000000.0.peg.685

15. Gly-Cys aminopeptidase
   Gly-Cys + H2O => L-cysteine + Glycine  (cytosol)
   Genes: 0000000.0.peg.1083 or 0000000.0.peg.2322 or 0000000.0.peg.2701 or 0000000.0.peg.3388 or 0000000.0.peg.3836 or 0000000.0.peg.685 or 0000000.0.peg.685

Genes: 0000000.0.peg.1083, 0000000.0.peg.2322, 0000000.0.peg.2701, 0000000.0.peg.3388, 0000000.0.peg.3836, 0000000.0.peg.685